# Acarbose and validamycin biosynthesis - Burkholderia pseudomallei A79A
KEGG pathway bpso00525
Organism: Burkholderia pseudomallei A79A (Prokaryotes > Bacteria > Betaproteobacteria > Burkholderia)
The steps and any description are KEGG's general ones. This genome's genes are matched to them by orthology.
Class: Metabolism > Biosynthesis of other secondary metabolites

Reactions
* D-Glucose 1-phosphate => dTDP-glucose. dTTP + D-Glucose 1-phosphate <=> Diphosphate + dTDP-glucose (R02328, EC 2.7.7.24). Catalysed by glucose-1-phosphate thymidylyltransferase: rfbA (X996_1475).
* dTDP-glucose => dTDP-4-oxo-6-deoxy-D-glucose. dTDP-glucose <=> dTDP-4-oxo-6-deoxy-D-glucose + H2O (R06513, EC 4.2.1.46). Catalysed by dTDP-glucose 4,6-dehydratase: rfbB (X996_1474).
